Path2Models BMID000000140662: N-Glycan biosynthesis
Organism: Clostridium botulinum (strain Langeland / NCTC 10281 / Type F)
1 reaction and 1 gene.
The model assigns no subsystems; reactions are grouped by the KEGG pathway of their KEGG reaction, so a group may be only a fragment of its pathway. Arrows are two-way because the pipeline did not curate directions.

1. GDPmannose:dolichyl-phosphate O-beta-D-mannosyltransferase (MNXR59218_i), EC 2.4.1.83
   H(+) + GDP-alpha-D-mannose + Dolichyl phosphate <=> Dolichyl phosphate D-mannose + GDP(2-)  (intracellular)
   Genes: CLI_0370